One subsystem of 33039.31 (emmamglass/ProbioticsAndWomensHealth), a genome-scale metabolic model of Mediterraneibacter torques: 5 reactions and 7 genes.
The model file names no subsystems; reactions are grouped by the subsystem or pathway that their identifiers have in BiGG, VMH, KEGG or MetaCyc, so a group may be only a fragment of its pathway.
Gene identifiers with a prefix, such as ruj:E5Z56_05115, appear to be sequence matches in KEGG and can belong to other species.

- Xylitol + NAD <-> D-Lyxulose + NADH + H+ in the cytosol. 2,3-cis-polyol(DPN) dehydrogenase (C3-5) (EC 1.1.1.9), encoded by ruj:E5Z56_05115 or hals:D7D81_07000.
- ATP + D-Lyxulose <-> ADP + H+ + D-Xylulose5-phosphate in the cytosol. Xylulokinase (EC 2.7.1.17), encoded by cbol:CGC65_24970.
- L-ribulose-5-phosphate <-> L-Xylulose 5-phosphate in the cytosol. Ribulose Phosphate 3 Epimerase (EC 5.-.-.-, 5.1.3.1, 5.1.3.22), encoded by gar:AOZ07_16035 or csc:Csac_0598.
- UTP + Glucose-1-phosphate <-> PPi + UDP-glucose in the cytosol. GALU (EC 2.7.7.9), encoded by dto:TOL2_C05520.
- 2-keto-3-deoxygluconate + NAD <-> 2,5-Diketo-3-deoxy-D-gluconate + NADH + H+ in the cytosol. 2-Dehydro-3-deoxy-D-gluconate:NAD+ 5-oxidoreductase (EC 1.1.1.125, 1.1.1.127), encoded by tfr:BR63_10110.

Genes: ruj:E5Z56_05115, hals:D7D81_07000, gar:AOZ07_16035, csc:Csac_0598, dto:TOL2_C05520, tfr:BR63_10110, cbol:CGC65_24970

Subsystem: Pentose and glucuronate interconversions